A KEGG organism pathway
Organism: Mycobacterium saskatchewanense (Prokaryotes > Bacteria > Actinomycetota > Mycobacterium) (part 1 of 2)
Derived from the reference map by orthology, which does not show that the pathway is active here.

[Reaction sequence 1]
1. Cob(II)yrinate a,c diamide => Adenosyl cobyrinate a,c diamide. 2 ATP + 2 Cob(II)yrinate a,c diamide + [Reduced NADPH---hemoprotein reductase] <=> 2 Triphosphate + 2 Adenosyl cobyrinate a,c diamide + [Oxidized NADPH---hemoprotein reductase] (R12184, EC 2.5.1.17). Catalysed by cob(I)alamin adenosyltransferase: MSAS_19460; cob(I)alamin adenosyltransferase: cobO (MSAS_54640).
2. Adenosyl cobyrinate a,c diamide => Adenosyl cobyrinate hexaamide. Adenosyl cobyrinate a,c diamide + 4 L-Glutamine + 4 ATP + 4 H2O <=> Adenosyl cobyrinate hexaamide + 4 L-Glutamate + 4 Orthophosphate + 4 ADP (R05225, EC 6.3.5.10). Catalysed by adenosylcobyric acid synthase: cobQ (MSAS_54290).
3. Adenosyl cobyrinate hexaamide => Adenosyl cobinamide. ATP + Adenosyl cobyrinate hexaamide + (R)-1-Aminopropan-2-ol <=> ADP + Orthophosphate + Adenosyl cobinamide (R07302, EC 6.3.1.10). Catalysed by adenosylcobinamide-phosphate synthase: cobD (MSAS_12040).
4. Adenosyl cobinamide => Adenosyl cobinamide phosphate. Adenosyl cobinamide + ATP <=> Adenosyl cobinamide phosphate + ADP (R05221, EC 2.7.1.156). Catalysed by adenosylcobinamide kinase / adenosylcobinamide-phosphate guanylyltransferase: cobU (MSAS_11560). Alternatively: Adenosyl cobinamide + GTP <=> Adenosyl cobinamide phosphate + GDP (R06558, EC 2.7.1.156). Catalysed by adenosylcobinamide kinase / adenosylcobinamide-phosphate guanylyltransferase: cobU.
Alternative to steps 3-4: Adenosyl cobyrinate hexaamide => Adenosyl cobinamide phosphate. Adenosyl cobyrinate hexaamide + D-1-Aminopropan-2-ol O-phosphate + ATP <=> Adenosyl cobinamide phosphate + ADP + Orthophosphate (R06529, EC 6.3.1.10). Catalysed by adenosylcobinamide-phosphate synthase: cobD.
5. Adenosyl cobinamide phosphate => Adenosine-GDP-cobinamide. Adenosyl cobinamide phosphate + GTP <=> Adenosine-GDP-cobinamide + Diphosphate (R05222, EC 2.7.7.62). Catalysed by adenosylcobinamide kinase / adenosylcobinamide-phosphate guanylyltransferase: cobU.
6. New starting compound: Dimethylbenzimidazole => N1-(5-Phospho-alpha-D-ribosyl)-5,6-dimethylbenzimidazole. Nicotinate D-ribonucleotide + Dimethylbenzimidazole <=> Nicotinate + N1-(5-Phospho-alpha-D-ribosyl)-5,6-dimethylbenzimidazole + H+ (R04148, EC 2.4.2.21). Catalysed by nicotinate-nucleotide--dimethylbenzimidazole phosphoribosyltransferase: cobT (MSAS_11570).
7. N1-(5-Phospho-alpha-D-ribosyl)-5,6-dimethylbenzimidazole => alpha-Ribazole. N1-(5-Phospho-alpha-D-ribosyl)-5,6-dimethylbenzimidazole + H2O <=> alpha-Ribazole + Orthophosphate (R04594, EC 3.1.3.73). Catalysed by ribonuclease H / adenosylcobalamin/alpha-ribazole phosphatase: MSAS_11960.
8. Adenosine-GDP-cobinamide + alpha-Ribazole => Cobamide coenzyme. Cobamide coenzyme + GMP <=> Adenosine-GDP-cobinamide + alpha-Ribazole (R05223, EC 2.7.8.26). Catalysed by adenosylcobinamide-GDP ribazoletransferase: cobS (MSAS_11580).

[Reaction sequence 2]
1. L-Glutamyl-tRNA(Glu) => (S)-4-Amino-5-oxopentanoate. L-Glutamyl-tRNA(Glu) + NADPH + H+ <=> (S)-4-Amino-5-oxopentanoate + tRNA(Glu) + NADP+ (R04109, EC 1.2.1.70). Catalysed by glutamyl-tRNA reductase: hemA (MSAS_42370).
2. (S)-4-Amino-5-oxopentanoate => 5-Aminolevulinate. 5-Aminolevulinate <=> (S)-4-Amino-5-oxopentanoate (R02272, EC 5.4.3.8). Catalysed by glutamate-1-semialdehyde 2,1-aminomutase: hemL (MSAS_42530).
3. 5-Aminolevulinate => Porphobilinogen. 2 5-Aminolevulinate <=> Porphobilinogen + 2 H2O (R00036, EC 4.2.1.24). Catalysed by porphobilinogen synthase: hemB (MSAS_42400).
4. Porphobilinogen => Hydroxymethylbilane. 4 Porphobilinogen + H2O <=> Hydroxymethylbilane + 4 Ammonia (R00084, EC 2.5.1.61). Catalysed by hydroxymethylbilane synthase: hemC (MSAS_42380).
5. Hydroxymethylbilane => Uroporphyrinogen III. Hydroxymethylbilane <=> Uroporphyrinogen III + H2O (R03165, EC 4.2.1.75). Catalysed by uroporphyrinogen-III synthase: MSAS_38470; uroporphyrinogen III methyltransferase / synthase: hemD (MSAS_42390).
6. Uroporphyrinogen III => Coproporphyrinogen III. Uroporphyrinogen III <=> Coproporphyrinogen III + 4 CO2 (R03197, EC 4.1.1.37). Catalysed by uroporphyrinogen decarboxylase: hemE (MSAS_56520).
7. Coproporphyrinogen III => Coproporphyrin III. Coproporphyrinogen III + 3 Oxygen <=> Coproporphyrin III + 3 Hydrogen peroxide (R04178, EC 1.3.3.15). Catalysed by protoporphyrinogen/coproporphyrinogen III oxidase: hemY (MSAS_56530).
8. Coproporphyrin III => Fe-coproporphyrin III. Fe-coproporphyrin III + 2 H+ <=> Coproporphyrin III + Fe2+ (R11329, EC 4.99.1.9). Catalysed by protoporphyrin/coproporphyrin ferrochelatase: hemH (MSAS_02530).
9. Fe-coproporphyrin III => Heme. Fe-coproporphyrin III + 2 Hydrogen peroxide <=> Heme + 2 CO2 + 4 H2O (R11522, EC 1.3.98.5). Catalysed by hydrogen peroxide-dependent heme synthase: MSAS_56540.

[Reaction sequence 3]
1. L-Glutamyl-tRNA(Glu) => (S)-4-Amino-5-oxopentanoate. Reaction R04109 (hemA), as in step 1 of reaction sequence 2.
2. (S)-4-Amino-5-oxopentanoate => 5-Aminolevulinate. Reaction R02272 (hemL), as in step 2 of reaction sequence 2.
3. 5-Aminolevulinate => Porphobilinogen. Reaction R00036 (hemB), as in step 3 of reaction sequence 2.
4. Porphobilinogen => Hydroxymethylbilane. Reaction R00084 (hemC), as in step 4 of reaction sequence 2.
5. Hydroxymethylbilane => Uroporphyrinogen III. Reaction R03165 (MSAS_38470, hemD), as in step 5 of reaction sequence 2.
6. Uroporphyrinogen III => Precorrin 2. 2 S-Adenosyl-L-methionine + Uroporphyrinogen III <=> 2 S-Adenosyl-L-homocysteine + Precorrin 2 (R03194, EC 2.1.1.107). Catalysed by uroporphyrin-III C-methyltransferase / precorrin-2 dehydrogenase / sirohydrochlorin ferrochelatase: cysG (MSAS_54660); uroporphyrinogen III methyltransferase / synthase: hemD.
7. Precorrin 2 => Sirohydrochlorin. Precorrin 2 + NAD+ <=> Sirohydrochlorin + NADH + H+ (R03947, EC 1.3.1.76). Catalysed by uroporphyrin-III C-methyltransferase / precorrin-2 dehydrogenase / sirohydrochlorin ferrochelatase: cysG.
8. Sirohydrochlorin => Siroheme. Siroheme + 2 H+ <=> Fe2+ + Sirohydrochlorin (R02864, EC 4.99.1.4). Catalysed by uroporphyrin-III C-methyltransferase / precorrin-2 dehydrogenase / sirohydrochlorin ferrochelatase: cysG.

[Reaction sequence 4]
1. UMP <=> UDP. ATP + UMP <=> ADP + UDP (R00158, EC 2.7.4.22). Catalysed by uridylate kinase: pyrH (MSAS_54120).
2. UDP <=> UTP. ATP + UDP <=> ADP + UTP (R00156, EC 2.7.4.6). Catalysed by nucleoside-diphosphate kinase: ndk (MSAS_16580).
3. UTP => CTP. ATP + UTP + Ammonia <=> ADP + Orthophosphate + CTP (R00571, EC 6.3.4.2). Catalysed by CTP synthase: pyrG (MSAS_04870). Alternatively: ATP + UTP + L-Glutamine + H2O <=> ADP + Orthophosphate + CTP + L-Glutamate (R00573, EC 6.3.4.2). Catalysed by CTP synthase: pyrG.
4. CTP <=> CDP. ATP + CDP <=> ADP + CTP (R00570, EC 2.7.4.6). Catalysed by nucleoside-diphosphate kinase: ndk.

[Reaction sequence 5]
1. L-Aspartate => Iminoaspartate. L-Aspartate + Oxygen <=> Iminoaspartate + Hydrogen peroxide (R00481, EC 1.4.3.16). Catalysed by L-aspartate oxidase: nadB (MSAS_03720).
2. Iminoaspartate => Quinolinate. Quinolinate + 2 H2O + Orthophosphate <=> Iminoaspartate + Glycerone phosphate (R04292, EC 2.5.1.72). Catalysed by quinolinate synthase: nadA (MSAS_03710).
3. Quinolinate => Nicotinate D-ribonucleotide. Nicotinate D-ribonucleotide + Diphosphate + CO2 <=> Quinolinate + 5-Phospho-alpha-D-ribose 1-diphosphate (R03348, EC 2.4.2.19). Catalysed by nicotinate-nucleotide pyrophosphorylase (carboxylating): nadC (MSAS_03730).
4. Nicotinate D-ribonucleotide => Deamino-NAD+. ATP + Nicotinate D-ribonucleotide <=> Diphosphate + Deamino-NAD+ (R03005, EC 2.7.7.18). Catalysed by nicotinate-nucleotide adenylyltransferase: nadD (MSAS_16310).
5. Deamino-NAD+ => NAD+. ATP + Deamino-NAD+ + L-Glutamine + H2O <=> AMP + Diphosphate + NAD+ + L-Glutamate (R00257, EC 6.3.5.1). Catalysed by NAD+ synthase (glutamine-hydrolysing): nadE (MSAS_16460).

[Reaction sequence 6]
1. L-Valine <=> 3-Methyl-2-oxobutanoic acid. L-Valine + 2-Oxoglutarate <=> 3-Methyl-2-oxobutanoic acid + L-Glutamate (R01214, EC 2.6.1.42). Catalysed by branched-chain amino acid aminotransferase: ilvE (MSAS_11590).
2. 3-Methyl-2-oxobutanoic acid => 2-Dehydropantoate. 5,10-Methylenetetrahydrofolate + 3-Methyl-2-oxobutanoic acid + H2O <=> Tetrahydrofolate + 2-Dehydropantoate (R01226, EC 2.1.2.11). Catalysed by 3-methyl-2-oxobutanoate hydroxymethyltransferase: panB (MSAS_11880).
3. 2-Dehydropantoate => (R)-Pantoate. (R)-Pantoate + NADP+ <=> 2-Dehydropantoate + NADPH + H+ (R02472, EC 1.1.1.169). Catalysed by 2-dehydropantoate 2-reductase: MSAS_01040, MSAS_35060, panE (MSAS_54960).
4. New starting compound: L-Aspartate => beta-Alanine. L-Aspartate <=> beta-Alanine + CO2 (R00489, EC 4.1.1.11). Catalysed by aspartate 1-decarboxylase: panD (MSAS_29630).
5. (R)-Pantoate + beta-Alanine => Pantothenate. ATP + (R)-Pantoate + beta-Alanine <=> AMP + Diphosphate + Pantothenate (R02473, EC 6.3.2.1). Catalysed by pantoate--beta-alanine ligase: panC (MSAS_29640).

[Reaction sequence 7]
1. Pantothenate => D-4'-Phosphopantothenate. ATP + Pantothenate <=> ADP + D-4'-Phosphopantothenate (R03018, EC 2.7.1.33). Catalysed by type I pantothenate kinase: coaA (MSAS_22360); type III pantothenate kinase: coaX (MSAS_29620).
2. D-4'-Phosphopantothenate => (R)-4'-Phosphopantothenoyl-L-cysteine. CTP + D-4'-Phosphopantothenate + L-Cysteine <=> CMP + Diphosphate + (R)-4'-Phosphopantothenoyl-L-cysteine (R04231, EC 6.3.2.5). Catalysed by phosphopantothenoylcysteine decarboxylase / phosphopantothenate---cysteine ligase: coaBC (MSAS_01670).
3. (R)-4'-Phosphopantothenoyl-L-cysteine => Pantetheine 4'-phosphate. (R)-4'-Phosphopantothenoyl-L-cysteine <=> Pantetheine 4'-phosphate + CO2 (R03269, EC 4.1.1.36). Catalysed by phosphopantothenoylcysteine decarboxylase / phosphopantothenate---cysteine ligase: coaBC.
4. Pantetheine 4'-phosphate => Dephospho-CoA. ATP + Pantetheine 4'-phosphate <=> Diphosphate + Dephospho-CoA (R03035, EC 2.7.7.3). Catalysed by pantetheine-phosphate adenylyltransferase: coaD (MSAS_53550).
5. Dephospho-CoA => CoA. ATP + Dephospho-CoA <=> ADP + CoA (R00130, EC 2.7.1.24). Catalysed by dephospho-CoA kinase: coaE (MSAS_04100).

[Reaction sequence 8]
1. Pimeloyl-[acyl-carrier protein] => 8-Amino-7-oxononanoate. Pimeloyl-[acyl-carrier protein] + L-Alanine <=> 8-Amino-7-oxononanoate + Acyl-carrier protein + CO2 (R10124, EC 2.3.1.47). Catalysed by 8-amino-7-oxononanoate synthase: MSAS_03590.
2. New starting compound: Pimeloyl-CoA => 8-Amino-7-oxononanoate. Pimeloyl-CoA + L-Alanine <=> 8-Amino-7-oxononanoate + CoA + CO2 (R03210, EC 2.3.1.47). Catalysed by 8-amino-7-oxononanoate synthase: MSAS_03590.
3. 8-Amino-7-oxononanoate => 7,8-Diaminononanoate. S-Adenosyl-L-methionine + 8-Amino-7-oxononanoate <=> S-Adenosyl-4-methylthio-2-oxobutanoate + 7,8-Diaminononanoate (R03231, EC 2.6.1.62). Catalysed by adenosylmethionine---8-amino-7-oxononanoate aminotransferase: bioA (MSAS_03580).
4. 7,8-Diaminononanoate => Dethiobiotin. ATP + 7,8-Diaminononanoate + CO2 <=> ADP + Orthophosphate + Dethiobiotin (R03182, EC 6.3.3.3). Catalysed by dethiobiotin synthetase: bioD (MSAS_03600).
5. Dethiobiotin => Biotin. Dethiobiotin + Sulfur donor + 2 S-Adenosyl-L-methionine + 2 e- + 2 H+ <=> Biotin + 2 L-Methionine + 2 5'-Deoxyadenosine (R01078, EC 2.8.1.6). Catalysed by biotin synthase: bioB (MSAS_03660).

[Reaction sequence 9]
1. IMP => N6-(1,2-Dicarboxyethyl)-AMP. GTP + IMP + L-Aspartate <=> GDP + Orthophosphate + N6-(1,2-Dicarboxyethyl)-AMP (R01135, EC 6.3.4.4). Catalysed by adenylosuccinate synthase: purA (MSAS_40410).
2. N6-(1,2-Dicarboxyethyl)-AMP => AMP. N6-(1,2-Dicarboxyethyl)-AMP <=> Fumarate + AMP (R01083, EC 4.3.2.2). Catalysed by adenylosuccinate lyase: purB (MSAS_27530).
3. AMP => ADP. ATP + AMP <=> 2 ADP (R00127, EC 2.7.4.3). Catalysed by adenylate kinase: adk (MSAS_45540).
4. ADP => ATP. ATP + NDP <=> ADP + Nucleoside triphosphate (R00331, EC 2.7.4.6). Catalysed by nucleoside-diphosphate kinase: ndk.

[Reaction sequence 10]
1. Octanoyl-[acp] => [Lipoyl-carrier protein E2]-N6-octanoyl-L-lysine. Octanoyl-[acp] + Lipoyl-carrier protein E2 <=> [Lipoyl-carrier protein E2]-N6-octanoyl-L-lysine + Acyl-carrier protein (R12427, EC 2.3.1.181). Catalysed by lipoyl(octanoyl) transferase: lipB (MSAS_11690).
2. [Lipoyl-carrier protein E2]-N6-octanoyl-L-lysine => Enzyme N6-(dihydrolipoyl)lysine. [Lipoyl-carrier protein E2]-N6-octanoyl-L-lysine + [Fe-S] cluster scaffold protein carrying a [4Fe-4S]2+ cluster + 2 S-Adenosyl-L-methionine + 2 Reduced [2Fe-2S] ferredoxin + 8 H+ <=> Enzyme N6-(dihydrolipoyl)lysine + [Fe-S] cluster scaffold protein + 2 Hydrogen sulfide + 4 Fe2+ + 2 L-Methionine + 2 5'-Deoxyadenosine + 2 Oxidized [2Fe-2S] ferredoxin (R12423, EC 2.8.1.8). Catalysed by lipoyl synthase: lipA (MSAS_11700).
3. From the substrate of step 1: Octanoyl-[acp] => [Glycine cleavage system H]-N6-octanoyl-L-lysine. Octanoyl-[acp] + Glycine cleavage system H <=> [Glycine cleavage system H]-N6-octanoyl-L-lysine + Acyl-carrier protein (R12428, EC 2.3.1.181). Catalysed by lipoyl(octanoyl) transferase: lipB.
4. [Glycine cleavage system H]-N6-octanoyl-L-lysine => Dihydrolipoylprotein. [Glycine cleavage system H]-N6-octanoyl-L-lysine + [Fe-S] cluster scaffold protein carrying a [4Fe-4S]2+ cluster + 2 S-Adenosyl-L-methionine + 2 Reduced [2Fe-2S] ferredoxin + 8 H+ <=> Dihydrolipoylprotein + [Fe-S] cluster scaffold protein + 2 Hydrogen sulfide + 4 Fe2+ + 2 L-Methionine + 2 5'-Deoxyadenosine + 2 Oxidized [2Fe-2S] ferredoxin (R12424, EC 2.8.1.8). Catalysed by lipoyl synthase: lipA.

[Reaction sequence 11]
1. Uroporphyrinogen III => Precorrin 2. Reaction R03194 (cysG, hemD), as in step 6 of reaction sequence 3.
2. Precorrin 2 => Precorrin 3A. S-Adenosyl-L-methionine + Precorrin 2 <=> S-Adenosyl-L-homocysteine + Precorrin 3A + H+ (R03948, EC 2.1.1.130). Catalysed by precorrin-2 C20-methyltransferase / precorrin-3B C17-methyltransferase: cobIJ (MSAS_10220).
3. Precorrin 3A => Precorrin 3B. Precorrin 3A + Oxygen + NADH + H+ <=> Precorrin 3B + NAD+ + H2O (R05217, EC 1.14.13.83). Catalysed by precorrin-3B synthase: cobG (MSAS_10200).
4. Precorrin 3B => Precorrin 4. S-Adenosyl-L-methionine + Precorrin 3B <=> S-Adenosyl-L-homocysteine + Precorrin 4 (R05180, EC 2.1.1.131). Catalysed by precorrin-2 C20-methyltransferase / precorrin-3B C17-methyltransferase: cobIJ.
5. Precorrin 4 => Precorrin 5. S-Adenosyl-L-methionine + Precorrin 4 <=> S-Adenosyl-L-homocysteine + Precorrin 5 (R05181, EC 2.1.1.133). Catalysed by precorrin-4/cobalt-precorrin-4 C11-methyltransferase: cobM (MSAS_10280).
6. Precorrin 5 => Precorrin 6X. Precorrin 6X + Acetate + S-Adenosyl-L-homocysteine <=> Precorrin 5 + S-Adenosyl-L-methionine + H2O (R05219, EC 2.1.1.152). Catalysed by precorrin-6A synthase: cobF (MSAS_24480).
7. Precorrin 6X => Precorrin 6Y. Precorrin 6Y + NADP+ <=> Precorrin 6X + NADPH + H+ (R05150, EC 1.3.1.54). Catalysed by precorrin-6A/cobalt-precorrin-6A reductase: cobK (MSAS_10270).
8. Precorrin 6Y => Precorrin 8X. 2 S-Adenosyl-L-methionine + Precorrin 6Y <=> 2 S-Adenosyl-L-homocysteine + Precorrin 8X + CO2 (R05149, EC 2.1.1.132). Catalysed by precorrin-6B C5,15-methyltransferase / cobalt-precorrin-6B C5,C15-methyltransferase: cobL (MSAS_10290).
9. Precorrin 8X <=> Hydrogenobyrinate (R05177, EC 5.4.99.61). Catalysed by precorrin-8X/cobalt-precorrin-8 methylmutase: cobH (MSAS_10210).
10. Hydrogenobyrinate => Hydrogenobyrinate a,c diamide. Hydrogenobyrinate + 2 L-Glutamine + 2 ATP + 2 H2O <=> Hydrogenobyrinate a,c diamide + 2 Orthophosphate + 2 L-Glutamate + 2 ADP (R05224, EC 6.3.5.9). Catalysed by cobyrinic acid a,c-diamide synthase: cobB_3 (MSAS_54650).
11. Hydrogenobyrinate a,c diamide => Cob(II)yrinate a,c diamide. Hydrogenobyrinate a,c diamide + Cobalt ion + ATP + H2O <=> Cob(II)yrinate a,c diamide + Orthophosphate + ADP + H+ (R05227, EC 6.6.1.2). Catalysed by cobaltochelatase CobN: cobN (MSAS_10170).

[Reaction sequence 12 (genes listed for only part of it)]
1. L-Glutamate => L-Glutamyl-tRNA(Glu). tRNA(Glu) + L-Glutamate + ATP <=> L-Glutamyl-tRNA(Glu) + Diphosphate + AMP (R05578, EC 6.1.1.17). Catalysed by glutamyl-tRNA synthetase: gltX (MSAS_53290).
2. L-Glutamyl-tRNA(Glu) => (S)-4-Amino-5-oxopentanoate. Reaction R04109 (hemA), as in step 1 of reaction sequence 2.
3. (S)-4-Amino-5-oxopentanoate => 5-Aminolevulinate. Reaction R02272 (hemL), as in step 2 of reaction sequence 2.
4. 5-Aminolevulinate => Porphobilinogen. Reaction R00036 (hemB), as in step 3 of reaction sequence 2.
5. Porphobilinogen => Hydroxymethylbilane. Reaction R00084 (hemC), as in step 4 of reaction sequence 2.
6. Hydroxymethylbilane => Uroporphyrinogen III. Reaction R03165 (MSAS_38470, hemD), as in step 5 of reaction sequence 2.
7. Uroporphyrinogen III => Coproporphyrinogen III. Reaction R03197 (hemE), as in step 6 of reaction sequence 2.
8. Coproporphyrinogen III => Protoporphyrinogen IX. Reaction R03220 or R06895. No gene is listed for this step.
9. Protoporphyrinogen IX => Protoporphyrin. Protoporphyrinogen IX + 3 Oxygen <=> Protoporphyrin + 3 Hydrogen peroxide (R03222, EC 1.3.3.4). Catalysed by protoporphyrinogen/coproporphyrinogen III oxidase: hemY.
10. Protoporphyrin => Heme. Protoporphyrin + Fe2+ <=> Heme + 2 H+ (R00310, EC 4.98.1.1). Catalysed by protoporphyrin/coproporphyrin ferrochelatase: hemH.

[Reaction sequence 13 (genes listed for only part of it)]
1. GTP => 2,5-Diamino-6-(5-phospho-D-ribosylamino)pyrimidin-4(3H)-one. GTP + 4 H2O <=> Formate + 2,5-Diamino-6-(5-phospho-D-ribosylamino)pyrimidin-4(3H)-one + 2 Orthophosphate (R00425, EC 3.5.4.25). Catalysed by 3,4-dihydroxy 2-butanone 4-phosphate synthase / GTP cyclohydrolase II: ribBA (MSAS_01850), ribA (MSAS_34670).
2. 2,5-Diamino-6-(5-phospho-D-ribosylamino)pyrimidin-4(3H)-one => 5-Amino-6-(5'-phosphoribosylamino)uracil. 2,5-Diamino-6-(5-phospho-D-ribosylamino)pyrimidin-4(3H)-one + H2O <=> 5-Amino-6-(5'-phosphoribosylamino)uracil + Ammonia (R03459, EC 3.5.4.26). Catalysed by diaminohydroxyphosphoribosylaminopyrimidine deaminase / 5-amino-6-(5-phosphoribosylamino)uracil reductase: ribG (MSAS_01800).
3. 5-Amino-6-(5'-phosphoribosylamino)uracil => 5-Amino-6-(5'-phospho-D-ribitylamino)uracil. 5-Amino-6-(5'-phospho-D-ribitylamino)uracil + NADP+ <=> 5-Amino-6-(5'-phosphoribosylamino)uracil + NADPH + H+ (R03458, EC 1.1.1.193). Catalysed by diaminohydroxyphosphoribosylaminopyrimidine deaminase / 5-amino-6-(5-phosphoribosylamino)uracil reductase: ribG.
4. 5-Amino-6-(5'-phospho-D-ribitylamino)uracil => 5-Amino-6-(1-D-ribitylamino)uracil. Reaction R07280. No gene is listed for this step.
5. New starting compound: D-Ribulose 5-phosphate => L-3,4-Dihydroxybutan-2-one 4-phosphate. D-Ribulose 5-phosphate <=> L-3,4-Dihydroxybutan-2-one 4-phosphate + Formate (R07281, EC 4.1.99.12). Catalysed by 3,4-dihydroxy 2-butanone 4-phosphate synthase / GTP cyclohydrolase II: ribBA, ribA.
6. 5-Amino-6-(1-D-ribitylamino)uracil + L-3,4-Dihydroxybutan-2-one 4-phosphate => 6,7-Dimethyl-8-(D-ribityl)lumazine. 5-Amino-6-(1-D-ribitylamino)uracil + L-3,4-Dihydroxybutan-2-one 4-phosphate <=> 6,7-Dimethyl-8-(D-ribityl)lumazine + 2 H2O + Orthophosphate (R04457, EC 2.5.1.78). Catalysed by 6,7-dimethyl-8-ribityllumazine synthase: ribH (MSAS_01860).
7. 6,7-Dimethyl-8-(D-ribityl)lumazine => Riboflavin. 2 6,7-Dimethyl-8-(D-ribityl)lumazine <=> Riboflavin + 5-Amino-6-(1-D-ribitylamino)uracil (R00066, EC 2.5.1.9). Catalysed by riboflavin synthase: ribE (MSAS_01830).
8. Riboflavin => FMN. ATP + Riboflavin <=> ADP + FMN (R00549, EC 2.7.1.26). Catalysed by riboflavin kinase / FMN adenylyltransferase: ribF (MSAS_55110).
9. FMN => FAD. ATP + FMN <=> Diphosphate + FAD (R00161, EC 2.7.7.2). Catalysed by riboflavin kinase / FMN adenylyltransferase: ribF.

[Reaction sequence 14 (genes listed for only part of it)]
1. Chorismate <=> Isochorismate. Reaction R01717. No gene is listed for this step.
2. Isochorismate => 2-Succinyl-5-enolpyruvyl-6-hydroxy-3-cyclohexene-1-carboxylate. Isochorismate + 2-Oxoglutarate <=> 2-Succinyl-5-enolpyruvyl-6-hydroxy-3-cyclohexene-1-carboxylate + CO2 (R08165, EC 2.2.1.9). Catalysed by 2-succinyl-5-enolpyruvyl-6-hydroxy-3-cyclohexene-1-carboxylate synthase: menD (MSAS_42840).
3. 2-Succinyl-5-enolpyruvyl-6-hydroxy-3-cyclohexene-1-carboxylate => (1R,6R)-6-Hydroxy-2-succinylcyclohexa-2,4-diene-1-carboxylate. Reaction R08166. No gene is listed for this step.
4. (1R,6R)-6-Hydroxy-2-succinylcyclohexa-2,4-diene-1-carboxylate => 2-Succinylbenzoate. 2-Succinylbenzoate + H2O <=> (1R,6R)-6-Hydroxy-2-succinylcyclohexa-2,4-diene-1-carboxylate (R04031, EC 4.2.1.113). Catalysed by o-succinylbenzoate synthase: menC (MSAS_42820).
5. 2-Succinylbenzoate => 2-Succinylbenzoyl-CoA. ATP + 2-Succinylbenzoate + CoA <=> AMP + Diphosphate + 2-Succinylbenzoyl-CoA (R04030, EC 6.2.1.26). Catalysed by o-succinylbenzoate---CoA ligase: menE (MSAS_42700).

This pathway is Biosynthesis of cofactors - Mycobacterium saskatchewanense.
KEGG pathway msak01240
Class: Pathway map
